One subsystem of 155615.5 (emmamglass/Bacterial_Pathogens_GENRE_Database), a genome-scale metabolic model of Fusobacterium nucleatum: 10 reactions and 14 genes.
The model file names no subsystems; reactions are grouped by the subsystem or pathway that their identifiers have in BiGG, VMH, KEGG or MetaCyc, so a group may be only a fragment of its pathway.
Identifiers like lap:ACP90_08685 are KEGG genes, often of other species, which seem to stand in for this genome's matching genes.

1. N-Benzoylglycine amidohydrolase, EC 3.5.1.32
   Hippurate + H2O <-> Glycine + Benzoate  (cytosol)
   Genes: lap:ACP90_08685 or avi:Avi_4372 or elr:ECO55CA74_22900

2. 3-Hydroxyadipyl-Coa Dehydrogenase, EC 1.1.1.157, 1.1.1.35
   (3S)-3-Hydroxyadipyl-CoA + NAD <-> 3-Oxoadipyl-CoA + NADH + H+  (cytosol)
   Genes: fnc:HMPREF0946_00481

3. Phenylalanine Transaminase, EC 2.6.1.1, 2.6.1.5, 2.6.1.57
   L-Glutamate + Phenylpyruvate <-> 2-Oxoglutarate + L-Phenylalanine  (cytosol)
   Genes: fnt:HMPREF0405_00639 or fnc:HMPREF0946_00904

4. trans-Cinnamate,NADH:oxygen oxidoreductase (2,3-hydroxylating), EC 1.14.12.19
   (E)-Cinnamate + NADH + O2 + H+ -> cis-3-(3-Carboxyethenyl)-3,5-cyclohexadiene-1,2-diol + NAD  (cytosol)
   Genes: aman:B6F84_00775

5. 3-phenylpropanoate,NADH:oxygen oxidoreductase (2,3-hydroxylating), EC 1.14.12.19
   Phenylpropanoate + NADH + O2 + H+ -> cis-3-(3-carboxyethyl)-3,5-cyclohexadiene-1,2-diol + NAD  (cytosol)
   Genes: aman:B6F84_00775

6. 2-phenylacetamide amidohydrolase, EC 3.5.1.4
   2-Phenylacetamide + H2O + H+ <-> NH3 + PACT  (cytosol)
   Genes: lagg:B0E33_10030 or vei:Veis_0353

7. Phenylacetate-Coa Ligase, EC 6.2.1.30
   PACT + ATP + CoA -> Phenylacetyl-CoA + PPi + AMP + 2 H+  (cytosol)
   Genes: hau:Haur_0374 or dba:Dbac_1405 or dov:DSCO28_35770

8. 2-hydroxy-6-ketononotrienedioate hydrolase, EC 3.7.1.-, 3.7.1.14
   2-Hydroxy-6-ketononatrienedioate + H2O -> Oxopent-4-enoate + H+ + Fumarate  (cytosol)
   Genes: este:HNV03_09340

9. 2-Hydroxy-6-Oxonona-2,4-Diene-1,9-Dioate Succinylhydrolase, EC 3.7.1.-, 3.7.1.14
   2-Hydroxy-6-oxonona-2,4-diene-1,9-dioate + H2O -> Succinate + H+ + Oxopent-4-enoate  (cytosol)
   Genes: este:HNV03_09340

10. Caffeoyl-CoA O-methyltransferase, EC 2.1.1.104
   Caffeoyl-CoA + S-Adenosyl-L-methionine <-> Feruloyl-CoA + S-Adenosyl-homocysteine + H+  (cytosol)
   Genes: fnu:FN0314

Genes: lap:ACP90_08685, avi:Avi_4372, elr:ECO55CA74_22900, fnc:HMPREF0946_00481, hau:Haur_0374, dba:Dbac_1405, dov:DSCO28_35770, fnt:HMPREF0405_00639, fnc:HMPREF0946_00904, aman:B6F84_00775, lagg:B0E33_10030, vei:Veis_0353, este:HNV03_09340, fnu:FN0314

Subsystem: Phenylalanine metabolism